A KEGG organism pathway
Organism: Burkholderia multivorans DDS 15A-1 (Prokaryotes > Bacteria > Betaproteobacteria > Burkholderia)
Genes are placed on KEGG's reference pathway by orthology. The organism may not use every step.

[Reaction sequence 1]
Step 1: Uracil <=> 5,6-Dihydrouracil. 5,6-Dihydrouracil + NAD+ <=> Uracil + NADH + H+ (R00977, EC 1.3.1.1). Catalysed by dihydropyrimidine dehydrogenase (NAD+) subunit PreT: DM80_5564; dihydropyrimidine dehydrogenase (NAD+) subunit PreA: DM80_5565.
Step 2: 5,6-Dihydrouracil <=> 3-Ureidopropionate. 5,6-Dihydrouracil + H2O <=> 3-Ureidopropionate (R02269, EC 3.5.2.2). Catalysed by dihydropyrimidinase: hydA (DM80_5567).
Step 3: 3-Ureidopropionate <=> beta-Alanine. 3-Ureidopropionate + H2O <=> beta-Alanine + CO2 + Ammonia (R00905, EC 3.5.1.6). Catalysed by beta-ureidopropionase / N-carbamoyl-L-amino-acid hydrolase: DM80_4448, DM80_5272, DM80_3653, DM80_5563.
Step 4: New starting compound: Thymine => (R)-5,6-Dihydrothymine. (R)-5,6-Dihydrothymine + NAD+ <=> Thymine + NADH + H+ (R11026, EC 1.3.1.1). Catalysed by dihydropyrimidine dehydrogenase (NAD+) subunit PreT: DM80_5564; dihydropyrimidine dehydrogenase (NAD+) subunit PreA: DM80_5565.
Step 5: (R)-5,6-Dihydrothymine => (R)-3-Ureidoisobutyrate. (R)-5,6-Dihydrothymine + H2O <=> (R)-3-Ureidoisobutyrate (R03055, EC 3.5.2.2). Catalysed by dihydropyrimidinase: hydA.
Step 6: (R)-3-Ureidoisobutyrate => (R)-3-Amino-2-methylpropanoate. (R)-3-Ureidoisobutyrate + H2O <=> (R)-3-Amino-2-methylpropanoate + CO2 + Ammonia (R04666, EC 3.5.1.6). Catalysed by beta-ureidopropionase / N-carbamoyl-L-amino-acid hydrolase: DM80_4448, DM80_5272, DM80_3653, DM80_5563.

[Further reactions]
- Propenoyl-CoA <=> 3-Hydroxypropionyl-CoA. 3-Hydroxypropionyl-CoA <=> Propenoyl-CoA + H2O (R03045, EC 4.2.1.17). Catalysed by enoyl-CoA hydratase: DM80_1131.
- 3-Oxopropanoate => Acetyl-CoA. 3-Oxopropanoate + CoA + NAD+ <=> Acetyl-CoA + CO2 + NADH + H+ (R00705, EC 1.2.1.18, 1.2.1.27). Catalysed by malonate-semialdehyde dehydrogenase (acetylating) / methylmalonate-semialdehyde dehydrogenase: mmsA (DM80_224), mmsA (DM80_3712), mmsA (DM80_5038), mmsA (DM80_3472).
- 3-Oxopropanoate => Acetyl-CoA. 3-Oxopropanoate + CoA + NADP+ <=> Acetyl-CoA + CO2 + NADPH + H+ (R00706, EC 1.2.1.18). Catalysed by malonate-semialdehyde dehydrogenase (acetylating) / methylmalonate-semialdehyde dehydrogenase: mmsA.
- 3-Oxopropanoate <=> beta-Alanine. L-Alanine + 3-Oxopropanoate <=> Pyruvate + beta-Alanine (R00907, EC 2.6.1.18). Catalysed by beta-alanine--pyruvate transaminase: DM80_767, DM80_3473.
- beta-Alanine <=> 3-Oxopropanoate. beta-Alanine + 2-Oxoglutarate <=> 3-Oxopropanoate + L-Glutamate (R00908, EC 2.6.1.19). Catalysed by 4-aminobutyrate aminotransferase: gabT (DM80_4743).
- beta-Alanine => Pantothenate. ATP + (R)-Pantoate + beta-Alanine <=> AMP + Diphosphate + Pantothenate (R02473, EC 6.3.2.1). Catalysed by pantoate--beta-alanine ligase: panC (DM80_2522).
- L-Aspartate => beta-Alanine. L-Aspartate <=> beta-Alanine + CO2 (R00489, EC 4.1.1.11). Catalysed by aspartate 1-decarboxylase: panD (DM80_2521).
- 3-Aminopropanal => beta-Alanine. 3-Aminopropanal + NAD+ + H2O <=> beta-Alanine + NADH + H+ (R00904, EC 1.2.1.3). Catalysed by aldehyde dehydrogenase (NAD+): DM80_2544, DM80_6463, DM80_6523, DM80_3258, DM80_4156.
- 4-Aminobutyraldehyde => 4-Aminobutanoate. 4-Aminobutyraldehyde + NAD+ + H2O <=> 4-Aminobutanoate + NADH + H+ (R02549, EC 1.2.1.3). Catalysed by aldehyde dehydrogenase (NAD+): DM80_2544, DM80_6463, DM80_6523, DM80_3258, DM80_4156.

Name of this pathway: beta-Alanine metabolism - Burkholderia multivorans DDS 15A-1
KEGG pathway bmk00410
Class: Metabolism > Metabolism of other amino acids

[Modules complete in this genome]
- Pyrimidine degradation, uracil => beta-alanine, thymine => 3-aminoisobutanoate (M00046)
